Inositol phosphate metabolism in Hutsoniella sourekii ATCC 700629
Subsystem of 1408438.3 (emmamglass/ProbioticsAndWomensHealth), a genome-scale metabolic model of Hutsoniella sourekii ATCC 700629. It holds 4 reactions and 3 genes.
The model file names no subsystems; reactions are grouped by the subsystem or pathway that their identifiers have in BiGG, VMH, KEGG or MetaCyc, so a group may be only a fragment of its pathway.
Gene identifiers with a prefix, such as acit:HPK19_15385, appear to be sequence matches in KEGG and can belong to other species.

1. scyllo-inositol:NADP+ oxidoreductase, EC 1.1.1.-, 1.1.1.371
   scyllo-Inositol + NADP ⇌ 2-Inosose + NADPH + H+  (cytosol)
   Genes: acit:HPK19_15385

2. 1D-myo-Inositol 1-phosphate phosphohydrolase, EC 3.1.3.25
   Inositol 1-phosphate + H2O → L-Inositol + Phosphate  (cytosol)
   Genes: abae:CL176_03775

3. 1D-myo-Inositol 4-phosphate phosphohydrolase, EC 3.1.3.25
   Inositol 4-phosphate + H2O → Phosphate + L-Inositol  (cytosol)
   Genes: abae:CL176_03775

4. 2-Deoxy-5-Keto-D-Gluconic Acid 6-Phosphate Dihydroxyacetone Phosphate-Lyase, EC 4.1.2.29
   DKHP ⇌ 3-Oxopropanoate + Glycerone-phosphate  (cytosol)
   Genes: abae:CL176_00475